YL27 (AGStecher/OMM12-Resource): L-leucine degradation IV (Stickland reaction)
Organism: an organism or community that the file does not name
3 reactions and 1 gene.

- 2-Oxoglutarate + L-Leucine <=> L-Glutamate + 4MOP in the cytosol. L-Leucine:2-oxoglutarate aminotransferase (EC 2.6.1.42), encoded by QQR08259_1.
- 2-Oxoglutarate + L-Valine <=> L-Glutamate + 3-Methyl-2-oxobutanoate in the cytosol. L-Valine:2-oxoglutarate aminotransferase (EC 2.6.1.42), encoded by QQR08259_1.
- 2-Oxoglutarate + L-Isoleucine <=> L-Glutamate + 3MOP in the cytosol. L-Isoleucine:2-oxoglutarate aminotransferase (EC 2.6.1.42), encoded by QQR08259_1.